Aromatic Compounds Degradation, B Ketoadipate pathway in an organism or community that the file does not name
Subsystem of BbigeminaBOND (maureencarey/paradigm), a genome-scale metabolic model of an organism or community that the file does not name. It holds 3 reactions and 1 gene.
The model file names no subsystems; reactions are grouped by the subsystem or pathway that their identifiers have in BiGG, VMH, KEGG or MetaCyc, so a group may be only a fragment of its pathway.

1. 4-Coumarate:Coa Ligase (AMP-Forming), EC 6.2.1.12
   Trans 4 Hydroxycinnamate + ATP + CoA => AMP + P coumaroyl CoA + Diphosphate  (cytoplasm)
   Genes: BBBOND_0101870-t26_1-p1

2. Feruloyl coenzyme A synthetase  AMP forming, EC 6.2.1.12
   3,4-Dihydroxy-trans-cinnamate + ATP + CoA => AMP + Caffeoyl-CoA + Diphosphate  (cytoplasm)
   Genes: BBBOND_0101870-t26_1-p1

3. Feruloyl coenzyme A synthetase  AMP forming, EC 6.2.1.34, 6.2.1.12
   ATP + CoA + Ferulate => AMP + Feruloyl-CoA + Diphosphate  (cytoplasm)
   Genes: BBBOND_0101870-t26_1-p1